AGORA2 Obesumbacterium proteus ATCC 12841: Arginine and proline metabolism
Organism: Obesumbacterium proteus ATCC 12841
24 reactions and 24 genes.
Reactions are grouped by the subsystem they have in other AGORA2 strains.

reaction | equation | compartment | EC | gene rule | PMID
5DOAN: 5-deoxyadenosine nuclosidase | 5-Deoxyadenosine + H2O -> 5-deoxyribose + Adenine | cytoplasm | - | - | -
ACGK: acetylglutamate kinase | N-acetyl-L-glutamate(2-) + ATP -> N-acetyl-L-gamma-glutamyl phosphate(3-) + ADP | cytoplasm | 2.7.2.8 | M993_RS13925 | -
ACONMT: Trans-aconitate methyltransferase | trans-Aconitate + S-Adenosyl-L-methionine -> E-3-carboxy-2-pentenedioate 6-methyl ester + S-Adenosyl-L-homocysteine | cytoplasm | 2.1.1.144 | M993_RS15240 | -
ACOTA: acetylornithine transaminase | N(2)-acetyl-L-ornithine + 2-Oxoglutarate <-> 2-acetamido-5-oxopentanoate + L-glutamate | cytoplasm | 2.6.1.11 | M993_RS05855 | -
GLU5K: glutamate 5-kinase | ATP + L-glutamate -> ADP + L-Glutamate 5-phosphate | cytoplasm | 2.7.2.11 | M993_RS02785 | -
G5SDr: Glutamate-5-semialdehyde dehydrogenase, reversible | L-Glutamate 5-phosphate + H+ + NADPH <-> L-Glutamate 5-semialdehyde + NADP+ + phosphate | cytoplasm | 1.2.1.41 | M993_RS02780 | -
ALPHNH: allophanate hydrolase | Allophanate + H2O + 3 H+ -> 2 CO2 + 2 Ammonium | cytoplasm | 3.5.1.54 | M993_RS20330 and M993_RS20325 | -
ARGDC: arginine decarboxylase | L-arginine + H+ -> agmatinium(2+) + CO2 | cytoplasm | 4.1.1.19 | M993_RS04550 or M993_RS06710 or M993_RS09010 | -
AGMT: agmatinase | agmatinium(2+) + H2O -> Putrescine + Urea | cytoplasm | 3.5.3.11 | M993_RS08990 | -
PTRCTA: Putrescine Transaminase | 2-Oxoglutarate + Putrescine -> 4-Aminobutanal + L-glutamate | cytoplasm | 2.6.1.29 | M993_RS20480 | -
CBMK: Carbamate kinase | ATP + CO2 + Ammonium -> ADP + Carbamoyl phosphate + 2 H+ | cytoplasm | - | M993_RS04990 | -
EHGLAT: L-Erythro-4-Hydroxyglutamate:2-Oxoglutarate Aminotransferase | 2-Oxoglutarate + erythro-4-hydroxy-L-glutamate(1-) -> 4-hydroxy-2-oxoglutarate(2-) + L-glutamate | cytoplasm | 2.6.1.1 | M993_RS19020 or M993_RS15160 or M993_RS21890 | -
DDPGA: 2-dehydro-3-deoxy-phosphogluconate aldolase | 4-hydroxy-2-oxoglutarate(2-) <-> glyoxylate + Pyruvate | cytoplasm | 4.1.2.14 | M993_RS01090 and (M993_RS21230 or M993_RS01090) | -
GGGABADr: gamma-glutamyl-gamma aminobutyric acid dehydrogenase | gamma-glutamyl-gamma-butyraldehyde + H2O + NADP+ <-> gamma-glutamyl-gamma aminobutyric acid + 2 H+ + NADPH | cytoplasm | 1.2.1.- | M993_RS21050 | -
GGGABARr: Gamma-glutamyl-gamma aminobutyric acid dehydrogenase, NAD | gamma-glutamyl-gamma-butyraldehyde + H2O + NAD+ <-> gamma-glutamyl-gamma aminobutyric acid + 2 H+ + NADH | cytoplasm | 1.2.1.- | M993_RS21050 | -
MTAN: methylthioadenosine nucleosidase | 5-Methylthioadenosine + H2O -> 5-Methylthio-D-ribose + Adenine | cytoplasm | 3.2.2.16 | M993_RS07990 and M993_RS07990 | -
P5CRyr: L-ProlineNADP+ 5-oxidoreductase | NADP+ + L-proline <-> 1-Pyrroline-5-carboxylate + 2 H+ + NADPH | cytoplasm | 1.5.1.2 | M993_RS06680 | -
PRO1x: L-ProlineNAD+ 5-Oxidoreductase | NAD+ + L-proline -> 1-Pyrroline-5-carboxylate + 2 H+ + NADH | cytoplasm | 1.5.1.2, 1.5.99.8 | M993_RS06680 | -
PROD2: Proline Dehydrogenase | FAD + L-proline -> 1-Pyrroline-5-carboxylate + FADH2 + H+ | cytoplasm | 1.5.-.-, 1.5.99.8 | M993_RS19290 | -
PROD3: Proline dehydrogenase (trans-4-Hydroxy-L-proline) | trans-4-hydroxy-L-proline + FAD <-> L-1-Pyrroline-3-hydroxy-5-carboxylate + FADH2 + H+ | cytoplasm | 1.5.99.8 | M993_RS19290 | -
GSPMDA: Glutathionylspermidine amidase | Glutathionylspermidine + H2O -> Reduced glutathione + Spermidine | cytoplasm | 3.5.1.78 | M993_RS04865 | -
GSPMDS: Glutathionylspermidine synthetase | ATP + Reduced glutathione + Spermidine -> ADP + Glutathionylspermidine + H+ + phosphate | cytoplasm | 6.3.1.8 | M993_RS04865 | -
SPMDAT1: Spermidine acetyltransferase | Acetyl-CoA + Spermidine -> N(1)-acetylspermidinium(2+) + CoA + H+ | cytoplasm | 2.3.1.57 | M993_RS14820 | -
SPMDAT2: Spermidine acetyltransferase (N8) | Acetyl-CoA + Spermidine -> CoA + H+ + N(8)-acetylspermidinium(2+) | cytoplasm | 2.3.1.57, 2.6.1.29 | M993_RS14820 | -

Genes: M993_RS13925, M993_RS15240, M993_RS05855, M993_RS08990, M993_RS20330, M993_RS20325, M993_RS04550, M993_RS06710, M993_RS09010, M993_RS04990, M993_RS01090, M993_RS21230, M993_RS19020, M993_RS15160, M993_RS21890, M993_RS02780, M993_RS21050, M993_RS02785, M993_RS04865, M993_RS07990, M993_RS06680, M993_RS19290, M993_RS20480, M993_RS14820